One subsystem of nanno_CCMP537_no_underscores (svooss/iSO1949_N_oceanica-GEM), a genome-scale metabolic model of an organism or community that the file does not name: 63 reactions and 25 genes.

- ATP + CDP → ADP + CTP in the mitochondrion. ATP:CDP phosphotransferase, mitochondria, encoded by NSV4U005778.m.23450.
- ATP + CMP → ADP + CDP in the cytoplasm. ATP:CMP phosphotransferase, encoded by NSV4U001512.m.16812 or evm.model.NODE_19954_length_56719_cov_39.322945.8 or NSV4U000722.m.15315.
- ATP + CDP → ADP + CTP in the cytoplasm. ATP:CDP phosphotransferase, encoded by NSV4U005778.m.23450.
- CTP + H2O → CDP + H+ + Phosphate in the cytoplasm. CTP phosphohydrolase, encoded by evm.model.NODE_14518_length_58774_cov_28.934870.6.
- CDP + H2O → CMP + H+ + Phosphate in the cytoplasm. CDP phosphohydrolase (EC 3.6.1.5, 3.6.1.6), encoded by evm.model.NODE_14518_length_58774_cov_28.934870.6.
- CDP + Reduced thioredoxin → dCDP + H2O + Oxidized thioredoxin in the cytoplasm. 2'-Deoxycytidine diphosphate:oxidized-thioredoxin 2'-oxidoreductase, encoded by NSV4U001064.m.15922.
- ATP + dCDP → ADP + dCTP in the cytoplasm. ATP:dCDP phosphotransferase, encoded by NSV4U005778.m.23450.
- Cytidine + dCTP → CMP + dCDP + H+ in the cytoplasm. dCTP:cytidine 5'-phosphotransferase (EC 2.7.1.48), encoded by evm.model.NODE_11607_length_184900_cov_29.551151.10 or NSV4U004677.m.21861.
- dCTP + Uridine → dCDP + H+ + UMP in the cytoplasm. dCTP:uridine 5'-phosphotransferase (EC 2.7.1.48), encoded by evm.model.NODE_11607_length_184900_cov_29.551151.10 or NSV4U004677.m.21861.
- ATP + UMP → ADP + UDP in the cytoplasm. UMP kinase (EC 2.7.4.14, 2.7.4.22, 2.7.4.4), encoded by NSV4U001512.m.16812 or evm.model.NODE_19954_length_56719_cov_39.322945.8 or NSV4U000722.m.15315.
- H2O + UMP → Phosphate + Uridine in the cytoplasm. Uridine 5'-monophosphate phosphohydrolase, encoded by evm.model.NODE_12961_length_10621_cov_25.004896.2.
- ATP + Uridine → ADP + H+ + UMP in the cytoplasm. ATP:uridine 5'-phosphotransferase, encoded by evm.model.NODE_11607_length_184900_cov_29.551151.10 or NSV4U004677.m.21861.
- Diphosphate + UMP ⇌ 5-Phospho-alpha-D-ribose 1-diphosphate + Uracil in the cytoplasm. uracil phosphoribosyltransferase, encoded by evm.model.NODE_11607_length_184900_cov_29.551151.10.
- Orotidine 5'-phosphate + Diphosphate ⇌ Orotate + 5-Phospho-alpha-D-ribose 1-diphosphate in the cytoplasm. orotate phosphoribosyltransferase, encoded by evm.model.NODE_4473_length_21500_cov_26.534931.3.
- (S)-Dihydroorotate + O2 ⇌ Hydrogen peroxide + Orotate in the cytoplasm. dihydroorotate oxidase, no gene assigned.
- dATP + Uridine → dADP + H+ + UMP in the cytoplasm. dATP:uridine 5'-phosphotransferase (EC 2.7.1.48), encoded by evm.model.NODE_11607_length_184900_cov_29.551151.10 or NSV4U004677.m.21861.
- dGTP + Uridine → dGDP + H+ + UMP in the cytoplasm. dGTP:uridine 5'-phosphotransferase (EC 2.7.1.48), encoded by evm.model.NODE_11607_length_184900_cov_29.551151.10 or NSV4U004677.m.21861.
- dTTP + Uridine → dTDP + H+ + UMP in the cytoplasm. dTTP:uridine 5'-phosphotransferase (EC 2.7.1.48), encoded by evm.model.NODE_11607_length_184900_cov_29.551151.10 or NSV4U004677.m.21861.
- ATP + dTDP → ADP + dTTP in the cytoplasm. ATP:dTDP phosphotransferase, encoded by NSV4U005778.m.23450.
- dTTP + H2O → dTDP + H+ + Phosphate in the cytoplasm. dTTP nucleotidohydrolase, encoded by evm.model.NODE_14518_length_58774_cov_28.934870.6.
- dTDP + H2O → dTMP + H+ + Phosphate in the cytoplasm. dTDP phosphohydrolase (EC 3.6.1, 3.6.1.5), encoded by evm.model.NODE_14518_length_58774_cov_28.934870.6.
- ATP + dTMP → ADP + dTDP in the cytoplasm. ATP:dTMP phosphotransferase, encoded by evm.model.NODE_9573_length_63558_cov_31.496885.4.
- dTMP + H2O → Phosphate + Thymidine in the cytoplasm. Thymidylate 5'-phosphohydrolase, encoded by evm.model.NODE_12961_length_10621_cov_25.004896.2.
- Cytidine + dTTP → CMP + dTDP + H+ in the cytoplasm. dTTP:cytidine 5'-phosphotransferase (EC 2.7.1.48), encoded by evm.model.NODE_11607_length_184900_cov_29.551151.10 or NSV4U004677.m.21861.
- dUTP + Uridine → dUDP + H+ + UMP in the cytoplasm. dUTP:uridine 5'-phosphotransferase (EC 2.7.1.48), encoded by evm.model.NODE_11607_length_184900_cov_29.551151.10 or NSV4U004677.m.21861.
- ATP + dUDP → ADP + dUTP in the cytoplasm. ATP:dUDP phosphotransferase, encoded by NSV4U005778.m.23450.
- Cytidine + dUTP → CMP + dUDP + H+ in the cytoplasm. dUTP:cytidine 5'-phosphotransferase (EC 2.7.1.48), encoded by evm.model.NODE_11607_length_184900_cov_29.551151.10 or NSV4U004677.m.21861.
- dUTP + H2O → dUMP + H+ + Diphosphate in the cytoplasm. dUTP nucleotidohydrolase, encoded by evm.model.NODE_147_length_78878_cov_27.800312.8 or NSV4U005333.m.22823.
- ATP + dUMP → ADP + dUDP in the cytoplasm. dTMP kinase (EC 2.7.4.12, 2.7.4.13, 2.7.4.9), encoded by evm.model.NODE_9573_length_63558_cov_31.496885.4.
- dUMP + H2O → Deoxyuridine + Phosphate in the cytoplasm. 2'-Deoxyuridine 5'-monophosphate phosphohydrolase (EC 3.1.3.5, 3.1.3.89), encoded by evm.model.NODE_12961_length_10621_cov_25.004896.2.
- GTP + Uridine → GDP + H+ + UMP in the cytoplasm. GTP:uridine 5'-phosphotransferase, encoded by evm.model.NODE_11607_length_184900_cov_29.551151.10 or NSV4U004677.m.21861.
- ITP + Uridine → H+ + IDP + UMP in the cytoplasm. ITP:uridine 5'-phosphotransferase, encoded by evm.model.NODE_11607_length_184900_cov_29.551151.10 or NSV4U004677.m.21861.
- Uridine + UTP → H+ + UDP + UMP in the cytoplasm. UTP:uridine 5'-phosphotransferase (EC 2.7.1.48), encoded by evm.model.NODE_11607_length_184900_cov_29.551151.10 or NSV4U004677.m.21861.
- H+ + NADPH + Oxidized thioredoxin → NADP+ + Reduced thioredoxin in the cytoplasm. thioredoxin-disulfide reductase, cytosol, encoded by evm.model.NODE_965_length_19984_cov_39.022667.2.
- Reduced thioredoxin + UDP → dUDP + H2O + Oxidized thioredoxin in the cytoplasm. 2'-Deoxyuridine 5'-diphosphate:oxidized-thioredoxin 2'-oxidoreductase, encoded by NSV4U001064.m.15922.
- ATP + dCDP → ADP + dCTP in the mitochondrion. ATP:dCDP phosphotransferase, mitochondria, encoded by NSV4U005778.m.23450.
- ATP + dCMP → ADP + dCDP in the cytoplasm. ATP:dCMP phosphotransferase, encoded by NSV4U001512.m.16812 or evm.model.NODE_19954_length_56719_cov_39.322945.8 or NSV4U000722.m.15315.
- ATP + dTDP → ADP + dTTP in the mitochondrion. ATP:dTDP phosphotransferase, mitochondria, encoded by NSV4U005778.m.23450.
- ATP + dUDP → ADP + dUTP in the mitochondrion. ATP:dUDP phosphotransferase, mitochondria, encoded by NSV4U005778.m.23450.
- ATP + UDP → ADP + UTP in the cytoplasm. ATP:UDP phosphotransferase, encoded by NSV4U005778.m.23450.
- ATP + Ammonium + UTP → ADP + CTP + 2 H+ + Phosphate in the cytoplasm. UTP:ammonia ligase (ADP-forming), encoded by evm.model.NODE_2417_length_33708_cov_28.269609.8.
- Cytidine + UTP → CMP + H+ + UDP in the cytoplasm. UTP:cytidine 5'-phosphotransferase (EC 2.7.1.48), encoded by evm.model.NODE_11607_length_184900_cov_29.551151.10 or NSV4U004677.m.21861.
- ATP + L-Glutamine + H2O + UTP → ADP + CTP + L-Glutamate + 2 H+ + Phosphate in the cytoplasm. UTP:L-glutamine amido-ligase (ADP-forming), encoded by evm.model.NODE_2417_length_33708_cov_28.269609.8.
- H2O + UTP → H+ + Phosphate + UDP in the cytoplasm. UTP phosphohydrolase, encoded by evm.model.NODE_14518_length_58774_cov_28.934870.6.
- H2O + UTP → H+ + Diphosphate + UMP in the cytoplasm. Uridine triphosphate pyrophosphohydrolase, encoded by evm.model.NODE_147_length_78878_cov_27.800312.8.
- ATP + UDP → ADP + UTP in the mitochondrion. ATP:UDP phosphotransferase, mitochondria, encoded by NSV4U005778.m.23450.
- CMP + H2O → Cytidine + Phosphate in the cytoplasm. Cytidine-5'-monophosphate phosphohydrolase, encoded by evm.model.NODE_12961_length_10621_cov_25.004896.2.
- ATP + Cytidine → ADP + CMP + H+ in the cytoplasm. ATP:cytidine 5'-phosphotransferase, encoded by evm.model.NODE_11607_length_184900_cov_29.551151.10 or NSV4U004677.m.21861.
- Cytidine + dATP → CMP + dADP + H+ in the cytoplasm. dATP:cytidine 5'-phosphotransferase (EC 2.7.1.48), encoded by evm.model.NODE_11607_length_184900_cov_29.551151.10 or NSV4U004677.m.21861.
- Cytidine + dGTP → CMP + dGDP + H+ in the cytoplasm. dGTP:cytidine 5'-phosphotransferase (EC 2.7.1.48), encoded by evm.model.NODE_11607_length_184900_cov_29.551151.10 or NSV4U004677.m.21861.
- Cytidine + GTP → CMP + GDP + H+ in the cytoplasm. GTP:cytidine 5'-phosphotransferase, encoded by evm.model.NODE_11607_length_184900_cov_29.551151.10 or NSV4U004677.m.21861.
- Cytidine + ITP → CMP + H+ + IDP in the cytoplasm. ITP:cytidine 5'-phosphotransferase (EC 2.7.1.48), encoded by evm.model.NODE_11607_length_184900_cov_29.551151.10 or NSV4U004677.m.21861.
- Cytosine + H+ + H2O → Ammonium + Uracil in the cytoplasm. cytosine deaminase, encoded by NSV4U005760.m.23424. Closed in the default model.
- dCMP + H+ + H2O → dUMP + Ammonium in the cytoplasm. dCMP aminohydrolase, encoded by NSV4U004834.m.22130. Closed in the default model.
- dCMP + H2O → Deoxycytidine + Phosphate in the cytoplasm. 2'-Deoxycytidine 5'-monophosphate phosphohydrolase, encoded by evm.model.NODE_12961_length_10621_cov_25.004896.2.
- 2 ATP + L-Glutamine + H2O + Bicarbonate → 2 ADP + Carbamoyl phosphate + L-Glutamate + 2 H+ + Phosphate in the cytoplasm. hydrogen-carbonate:L-glutamine amido-ligase, encoded by evm.model.NODE_13541_length_57368_cov_30.726921.4.
- L-Aspartate + Carbamoyl phosphate → N-Carbamoyl-L-aspartate + Phosphate in the cytoplasm. aspartate carbamoyltransferase, cytosol (EC 2.1.3.2), encoded by evm.model.NODE_11475_length_219056_cov_29.175604.29.
- 2 ATP + L-Glutamine + H2O + Bicarbonate → 2 ADP + Carbamoyl phosphate + L-Glutamate + 2 H+ + Phosphate in the mitochondrion. hydrogen-carbonate:L-glutamine amido-ligase, mitochondria (EC 6.3.5.5), encoded by evm.model.NODE_2285_length_75441_cov_58.869011.12 and evm.model.NODE_2285_length_75441_cov_58.869011.11.
- L-Aspartate + Carbamoyl phosphate → N-Carbamoyl-L-aspartate + Phosphate in the mitochondrion. aspartate carbamoyltransferase, mitochondria (EC 2.1.3.2), encoded by evm.model.NODE_11475_length_219056_cov_29.175604.29.
- N-Carbamoyl-L-aspartate ⇌ (S)-Dihydroorotate + H+ + H2O in the mitochondrion. dihydroorotase (EC 3.5.2.3), encoded by evm.model.NODE_1707_length_42609_cov_28.435213.7.
- H+ + Orotidine 5'-phosphate → CO2 + UMP in the cytoplasm. orotidine-5'-phosphate decarboxylase, encoded by evm.model.NODE_4473_length_21500_cov_26.534931.3.
- H+ + NADPH + Oxidized thioredoxin → NADP+ + Reduced thioredoxin in the H. thioredoxin-disulfide reductase, chloroplast (EC 1.6.4.5, 1.8.1.9), encoded by NSV4U001224.m.16256 or NSV4U001224.m.16257 or NSV4U006048.m.23832.
- H2O + UDP → H+ + Phosphate + UMP in the cytoplasm. UDP phosphohydrolase, encoded by evm.model.NODE_14518_length_58774_cov_28.934870.6.

Genes: evm.model.NODE_11475_length_219056_cov_29.175604.29, NSV4U005778.m.23450, NSV4U001512.m.16812, evm.model.NODE_19954_length_56719_cov_39.322945.8, NSV4U000722.m.15315, evm.model.NODE_11607_length_184900_cov_29.551151.10, NSV4U004677.m.21861, evm.model.NODE_9573_length_63558_cov_31.496885.4, evm.model.NODE_14518_length_58774_cov_28.934870.6, evm.model.NODE_12961_length_10621_cov_25.004896.2, NSV4U005760.m.23424, NSV4U001064.m.15922, NSV4U004834.m.22130, evm.model.NODE_1707_length_42609_cov_28.435213.7, evm.model.NODE_147_length_78878_cov_27.800312.8, NSV4U005333.m.22823, evm.model.NODE_13541_length_57368_cov_30.726921.4, evm.model.NODE_2285_length_75441_cov_58.869011.12, evm.model.NODE_2285_length_75441_cov_58.869011.11, evm.model.NODE_4473_length_21500_cov_26.534931.3, evm.model.NODE_965_length_19984_cov_39.022667.2, NSV4U001224.m.16256, NSV4U001224.m.16257, NSV4U006048.m.23832, evm.model.NODE_2417_length_33708_cov_28.269609.8

Subsystem: Pyrimidine metabolism